A KEGG organism pathway
Organism: Rhodopseudomonas sp. P2A-2r (Prokaryotes > Bacteria > Alphaproteobacteria > Rhodopseudomonas)
Projected from a reference pathway through KEGG orthologs, so not all of it need apply to this organism.
Only part of this genome's gene assignments is listed here.

Genes
  secA (ONR75_31230): (GenBank) preprotein translocase subunit SecA [K03070; EC 7.4.2.8]
  secE (ONR75_14050): preprotein translocase subunit SecE [K03073]
  secF (ONR75_19195): preprotein translocase subunit SecF [K03074]
  secG (ONR75_19515): preprotein translocase subunit SecG [K03075]
  secY (ONR75_14265): preprotein translocase subunit SecY [K03076]
  ffh (ONR75_02260): (GenBank) signal recognition particle protein [K03106; EC 3.6.5.4]
  ftsY (ONR75_02325): fused signal recognition particle receptor [K03110]
  tatB (ONR75_19260): sec-independent protein translocase protein TatB [K03117]
  tatC (ONR75_19255): sec-independent protein translocase protein TatC [K03118]
  yajC (ONR75_19205): preprotein translocase subunit YajC [K03210]
  yidC (ONR75_05990): YidC/Oxa1 family membrane protein insertase [K03217]
  ONR75_07345: type I secretion system permease/ATPase [K11004]
  ONR75_27320: type I secretion system permease/ATPase [K11004]
  tssM (ONR75_30855): type VI secretion system protein ImpL [K11891]
  tssL (ONR75_30860): type VI secretion system protein ImpK [K11892]
  tssI (ONR75_30885): type VI secretion system secreted protein VgrG [K11904]
  tssH (ONR75_30935): type VI secretion system protein VasG [K11907]

Name of this pathway: Bacterial secretion system - Rhodopseudomonas sp. P2A-2r
KEGG pathway rhor03070
Class: Environmental Information Processing > Membrane transport
